Starch and sucrose metabolism in an organism or community that the file does not name
Subsystem of workspaceFinalTests12thSep (franciscozorrilla/Chalmers-iGEM2018), a genome-scale metabolic model of an organism or community that the file does not name. It holds 17 reactions and 42 genes.

- H2O + maltose → 2 D-glucose in the system. alpha-glucosidase (EC 3.2.1.10, 3.2.1.20), encoded by KQC43161.1 or KQC43619.1 or KQC43622.1 or KQC45693.1. Reaction included by getModelFromHomology
- ATP + D-glucose → ADP + D-glucose 6-phosphate + H+ in the system. hexokinase (D-glucose:ATP) (EC 2.7.1.1, 2.7.1.2), encoded by KQC42513.1 or KQC44095.1 or KQC44107.1 or KQC44498.1 or KQC45299.1. Reaction included by getModelFromHomology
- D-glucose 6-phosphate + UDP-D-glucose → alpha,alpha-trehalose 6-phosphate + H+ + UDP in the system. alpha,alpha-trehalose-phosphate synthase (UDP-forming) (EC 2.4.1.15, 3.1.3.12), encoded by (KQC45533.1 and KQC44892.1 and KQC41678.1) or KQC41678.1 or KQC42007.1 or KQC45533.1. Reaction included by getModelFromHomology
- alpha,alpha-trehalose 6-phosphate + H2O → phosphate + trehalose in the system. trehalose-phosphatase (EC 2.4.1.15, 3.1.3.12), encoded by (KQC45533.1 and KQC44892.1 and KQC41678.1) or KQC41678.1 or KQC42007.1 or KQC45533.1. Reaction included by getModelFromHomology
- H2O + trehalose → 2 D-glucose in the system. alpha,alpha-trehalase (EC 3.2.1.28), encoded by KQC40643.1 or KQC44964.1 or KQC45420.1. Reaction included by getModelFromHomology
- D-glucose 6-phosphate ⇌ D-fructose 6-phosphate in the system. glucose-6-phosphate isomerase (EC 5.3.1.9), encoded by KQC45597.1. Reaction included by getModelFromHomology
- D-glucose 6-phosphate ⇌ D-glucose 1-phosphate in the system. phosphoglucomutase (EC 5.4.2.2), encoded by KQC41859.1 or KQC42744.1. Reaction included by getModelFromHomology
- D-glucose 1-phosphate + H+ + UTP ⇌ diphosphate + UDP-D-glucose in the system. UTP-glucose-1-phosphate uridylyltransferase (EC 2.7.7.9), encoded by KQC42663.1 or KQC43584.1. Reaction included by getModelFromHomology
- UDP-D-glucose → (1->3)-beta-D-glucan + H+ + UDP in the system. 1,3-beta-glucan synthase (EC 2.4.1.34), encoded by (KQC43849.1 and KQC42449.1) or KQC42051.1 or KQC42421.1 or KQC43145.1 or KQC43849.1 or KQC45241.1. Reaction included by getModelFromHomology
- (1->3)-beta-D-glucan + H2O → D-glucose in the system. exo-1,3-beta-glucan glucohydrase (EC 3.2.1.58, 3.2.1.6), encoded by KQC40972.1 or KQC41288.1 or KQC42263.1 or KQC42385.1 or KQC43627.1 or KQC44725.1. Reaction included by getModelFromHomology
- H2O + UDP-D-glucose → glycogen + H+ + UDP in the system. glycogen (starch) synthase (EC 2.4.1.11, 2.4.1.186), encoded by (KQC43095.1 and KQC42351.1) or (KQC44143.1 and KQC42577.1) or KQC42351.1 or KQC42577.1 or KQC43095.1 or KQC44143.1. Reaction included by getModelFromHomology
- glycogen + H2O → D-glucose in the system. glucan 1,4-alpha-glucosidase (EC 2.4.1.25, 3.2.1.3, 3.2.1.33), encoded by KQC40775.1 or KQC43300.1. Reaction included by getModelFromHomology
- glycogen + phosphate → D-glucose 1-phosphate in the system. glycogen phosphorylase (EC 2.4.1.1), encoded by KQC40753.1. Reaction included by getModelFromHomology
- ATP + D-mannose → ADP + D-mannose 6-phosphate + H+ in the system. hexokinase (D-mannose:ATP) (EC 2.7.1.1), encoded by KQC42513.1 or KQC44095.1 or KQC44107.1 or KQC44498.1 or KQC45299.1. Reaction included by getModelFromHomology
- alpha-D-ribose 1-phosphate(2-) ⇌ ribose-5-phosphate in the system. phosphopentomutase (EC 5.4.2.2, 5.4.2.7), encoded by KQC41859.1 or KQC42024.1 or KQC42744.1. Reaction included by getModelFromHomology
- H2O + sucrose → D-fructose + D-glucose in the system. sucrose hydrolyzing enxyme (EC 3.2.1.26), encoded by KQC43357.1. Reaction included by getModelFromHomology
- ATP + D-fructose → ADP + D-fructose 6-phosphate + H+ in the system. hexokinase (D-fructose:ATP) (EC 2.7.1.1), encoded by KQC42513.1 or KQC44095.1 or KQC44107.1 or KQC44498.1 or KQC45299.1. Reaction included by getModelFromHomology